One subsystem of 2751153.3 (emmamglass/ProbioticsAndWomensHealth), a genome-scale metabolic model of Coprobacter secundus subsp. similis: 18 reactions and 35 genes.
The model file names no subsystems; reactions are grouped by the subsystem or pathway that their identifiers have in BiGG, VMH, KEGG or MetaCyc, so a group may be only a fragment of its pathway.
The model names genes by KEGG entries, such as dori:FH5T_07695. These are probably homologs, not this organism's own genes.

1. Galactosylglycerol Galactohydrolase, EC 3.2.1.22
   Galactosylglycerol + H2O <-> Glycerol + Galactose  (cytosol)
   Genes: dori:FH5T_07695 or orh:Ornrh_1411 or nia:A8C56_20520 or chk:D4L85_00635 or pdt:Prede_1618 or bfr:BF1485 or dori:FH5T_01990

2. Manninotriose Galactohydrolase, EC 3.2.1.22
   Manninotriose + H2O <-> Galactose + Melibiose  (cytosol)
   Genes: dori:FH5T_07695 or orh:Ornrh_1411 or nia:A8C56_20520 or chk:D4L85_00635 or pdt:Prede_1618 or bfr:BF1485 or dori:FH5T_01990

3. Melibiitol Galactohydrolase, EC 3.2.1.22
   Melibiitol + H2O <-> Sorbitol + Galactose  (cytosol)
   Genes: dori:FH5T_07695 or orh:Ornrh_1411 or nia:A8C56_20520 or chk:D4L85_00635 or pdt:Prede_1618 or bfr:BF1485 or dori:FH5T_01990

4. Epimelibiose Galactohydrolase, EC 3.2.1.22
   Epimelibiose + H2O <-> D-Mannose + Galactose  (cytosol)
   Genes: dori:FH5T_07695 or orh:Ornrh_1411 or nia:A8C56_20520 or chk:D4L85_00635 or pdt:Prede_1618 or bfr:BF1485 or dori:FH5T_01990

5. 3-O-Alpha-D-Galactosyl-1D-Myo-Inositol Galactohydrolase, EC 3.2.1.22
   Galactinol + H2O <-> L-Inositol + Galactose  (cytosol)
   Genes: dori:FH5T_07695 or orh:Ornrh_1411 or nia:A8C56_20520 or chk:D4L85_00635 or pdt:Prede_1618 or bfr:BF1485 or dori:FH5T_01990

6. ATP:D-galactose 1-phosphotransferase, EC 2.7.1.6
   ATP + Galactose <-> D-Galactose 1-phosphate + ADP + H+  (cytosol)
   Genes: pdi:BDI_1666

7. Melibiose Galactohydrolase, EC 3.2.1.22
   Melibiose + H2O <-> alpha-D-Galactose + ALPHA-D-GLUCOSE  (cytosol)
   Genes: dori:FH5T_07695 or orh:Ornrh_1411 or nia:A8C56_20520 or chk:D4L85_00635 or pdt:Prede_1618 or bfr:BF1485 or dori:FH5T_01990

8. R06070, EC 3.2.1.-, 3.2.1.22
   Melitose + H2O <-> Sucrose + alpha-D-Galactose  (cytosol)
   Genes: dori:FH5T_07695 or orh:Ornrh_1411 or nia:A8C56_20520 or chk:D4L85_00635 or pdt:Prede_1618 or bfr:BF1485 or dori:FH5T_01990

9. Sucrose Alpha-Glucohydrolase, EC 3.2.1.10, 3.2.1.20, 3.2.1.26
   H2O + Sucrose <-> D-Fructose + ALPHA-D-GLUCOSE  (cytosol)
   Genes: kpj:N559_3834 or bcel:BcellWH2_02703 or pmuc:ING2E5A_0324 or ruf:TH63_00410 or dys:G7050_02475 or pdu:PDUR_06675

10. Stachyose Fructohydrolase, EC 3.2.1.26
   H2O + Stachyose <-> D-Fructose + Manninotriose  (cytosol)
   Genes: kpj:N559_3834 or pdu:PDUR_06675

11. Raffinose Fructohydrolase, EC 3.2.1.26
   H2O + Melitose <-> D-Fructose + Melibiose  (cytosol)
   Genes: kpj:N559_3834 or pdu:PDUR_06675

12. Lactose galactohydrolase, EC 3.2.1.108
   beta-Lactose + H2O <-> beta D-Galactose + ALPHA-D-GLUCOSE  (cytosol)
   Genes: btho:Btheta7330_03305 or bvs:BARVI_03040 or mro:MROS_0565 or alus:STSP2_02529 or tsc:TSC_c19250 or tth:TT_P0220 or psn:Pedsa_3402 or bfr:BF0192 or psac:PSM36_2600 or dys:G7050_00520 or grc:GI584_08315 or bun:Bun01g_08480 or amu:Amuc_1667 or psn:Pedsa_0797 or bdo:EL88_15585 or scb:SCAB_77511 or lrs:PX52LOC_03356 or bvu:BVU_0393

13. R03634, EC 3.2.1.22
   Stachyose + H2O <-> Melitose + alpha-D-Galactose  (cytosol)
   Genes: dori:FH5T_07695 or orh:Ornrh_1411 or nia:A8C56_20520 or chk:D4L85_00635 or pdt:Prede_1618 or bfr:BF1485 or dori:FH5T_01990

14. 4-epimerase, EC 5.1.3.2
   UDP-glucose <-> UDP-galactose  (cytosol)
   Genes: bvs:BARVI_08820 or bvs:BARVI_07710

15. CTP:D-Tagatose 6-phosphate 1-phosphotransferase, EC 2.7.1.11
   D-Tagatose 6-phosphate + CTP <-> D-Tagatose 1,6-biphosphate + H+ + CDP  (cytosol)
   Genes: bvs:BARVI_05830

16. ITP:D-Tagatose 6-phosphate 1-phosphotransferase, EC 2.7.1.11
   ITP + D-Tagatose 6-phosphate <-> H+ + IDP + D-Tagatose 1,6-biphosphate  (cytosol)
   Genes: bvs:BARVI_05830

17. UTP:D-Tagatose 6-phosphate 1-phosphotransferase, EC 2.7.1.11
   UTP + D-Tagatose 6-phosphate <-> UDP + H+ + D-Tagatose 1,6-biphosphate  (cytosol)
   Genes: bvs:BARVI_05830

18. ATP:D-tagatose-6-phosphate 1-phosphotransferase, EC 2.7.1.11, 2.7.1.144, 2.7.1.56
   ATP + D-Tagatose 6-phosphate <-> ADP + H+ + D-Tagatose 1,6-biphosphate  (cytosol)
   Genes: bvs:BARVI_05830

Subsystem: Galactose metabolism